One subsystem of iML1515_NMN_heterolactic_anaerobic (SystemsBioinformatics/CatProductsAnalysis), a genome-scale metabolic model of Escherichia coli str. K-12 substr. MG1655: 38 reactions and 40 genes.
The model file names no subsystems; reactions are grouped by the subsystem or pathway that their identifiers have in BiGG, VMH, KEGG or MetaCyc, so a group may be only a fragment of its pathway.

reaction | equation | compartment | EC | gene rule | PMID
D-alanine-D-alanine dipeptidase | D-Alanyl-D-alanine + H2O → 2 D-Alanine | cytosol | 3.4.13.22 | ddpX [b1488] | -
Murein D,D-endopeptidase (murein5px4p) (periplasm) | H2O + Two disacharide linked murein units, pentapeptide crosslinked tetrapeptide (A2pm->D-ala) (middle of chain) → Two linked disacharide pentapeptide and tetrapeptide murein units (uncrosslinked, middle of chain) | periplasm | - | dacB [b3182] or mepA [b2328] or pbpG [b2134] or mepS [b2175] or ampH [b0376] or mepH [b1655] or mepM [b1856] | -
Murein D,D-endopeptidase (murein4px4px4p) (periplasm) | H2O + Three disacharide linked murein units (tetrapeptide crosslinked tetrapeptide (A2pm->D-ala) & tetrapeptide corsslinked tetrapeptide (A2pm->D-ala)) (middle of chain) → Three disacharide linked murein units (tetrapeptide crosslinked tetrapeptide (A2pm->D-ala), one uncrosslinked tetrapaptide) (middle of chain) | periplasm | - | dacB [b3182] or mepA [b2328] or pbpG [b2134] or ampH [b0376] or mepS [b2175] or mepH [b1655] or mepM [b1856] | -
Murein lytic transglycosylase (murein4px4p4p) (periplasm) | Three disacharide linked murein units (tetrapeptide crosslinked tetrapeptide (A2pm->D-ala), one uncrosslinked tetrapaptide) (middle of chain) → N-Acetyl-D-glucosamine(anhydrous)N-Acetylmuramyl-tetrapeptide + Two disacharide linked murein units, tetrapeptide corsslinked tetrapeptide (A2pm->D-ala) (middle of chain) | periplasm | - | slt [b4392] or mltA [b2813] or mltB [b2701] or emtA [b1193] or mltC [b2963] or mltF [b2558] or mltD [b0211] or mltG [b1097] | -
GlcNAc-anhMurNAc tetrapeptide transport in via proton symport (periplasm) | N-Acetyl-D-glucosamine(anhydrous)N-Acetylmuramyl-tetrapeptide [periplasm] + H+ [periplasm] → N-Acetyl-D-glucosamine(anhydrous)N-Acetylmuramyl-tetrapeptide [cytosol] + H+ [cytosol] | several | - | ampG [b0433] | -
N-Acetyl-D-glucosamine(anhydrous)N-Acetylmuramyl-tetrapeptide amidase | N-Acetyl-D-glucosamine(anhydrous)N-Acetylmuramyl-tetrapeptide + H2O → L-alanine-D-glutamate-meso-2,6-diaminoheptanedioate-D-alanine + N-Acetyl-D-glucosamine(anhydrous)N-Acetylmuramic acid | cytosol | - | ampD [b0110] | -
Tetrapeptide L,D-carboxypeptidase | L-alanine-D-glutamate-meso-2,6-diaminoheptanedioate-D-alanine + H2O → L-alanine-D-glutamate-meso-2,6-diaminoheptanedioate + D-Alanine | cytosol | - | ldcA [b1192] | -
L-alanyl-gamma-D-glutamyl-meso-diaminopimelate hydrolase | L-alanine-D-glutamate-meso-2,6-diaminoheptanedioate + H2O → Meso-2,6-Diaminoheptanedioate + L-alanine-D-glutamate | cytosol | - | mpaA [b1326] | -
L-alanyl-gamma-glutamate epimerase | L-alanine-D-glutamate ⇌ L-alanine-L-glutamate | cytosol | 5.1.1.20 | ycjG [b1325] | -
L-alanyl-gamma-L-glutamate peptidase | L-alanine-L-glutamate + H2O → L-Alanine + L-Glutamate | cytosol | 3.4.13.18 | pepD [b0237] | -
UDP-N-acetylmuramate:L-alanyl-gamma-D-glutamyl-meso-diaminopimelate ligase | L-alanine-D-glutamate-meso-2,6-diaminoheptanedioate + ATP + UDP-N-acetylmuramate → ADP + H+ + Phosphate + UDP-N-acetylmuramoyl-L-alanyl-D-gamma-glutamyl-meso-2,6-diaminopimelate | cytosol | - | mpl [b4233] | -
UDP-N-acetylmuramate:L-alanyl-gamma-D-glutamyl-meso-diaminopimelate-D-alanine ligase | L-alanine-D-glutamate-meso-2,6-diaminoheptanedioate-D-alanine + ATP + UDP-N-acetylmuramate → ADP + H+ + Phosphate + UDP-N-acetylmuramoyl-L-alanyl-D-gamma-glutamyl-meso-2,6-diaminopimelate-D-alanine | cytosol | - | mpl [b4233] | -
UDP-N-acetylmuramoyl-L-alanyl-D-gamma-glutamyl-meso-2,6-diaminopimelate-D-alanine L,D-carboxypeptidase | H2O + UDP-N-acetylmuramoyl-L-alanyl-D-gamma-glutamyl-meso-2,6-diaminopimelate-D-alanine → D-Alanine + UDP-N-acetylmuramoyl-L-alanyl-D-gamma-glutamyl-meso-2,6-diaminopimelate | cytosol | - | ldcA [b1192] | -
N-Acetyl-D-glucosamine(anhydrous)N-Acetylmuramyl beta -1,4-N-acetylglucosaminidase | N-Acetyl-D-glucosamine(anhydrous)N-Acetylmuramic acid + H2O → N-Acetyl-D-glucosamine + 1,6-anhydrous-N-Acetylmuramate | cytosol | - | nagZ [b1107] | -
N-acetylglucosamine kinase | N-Acetyl-D-glucosamine + ATP → N-Acetyl-D-glucosamine 6-phosphate + ADP + H+ | cytosol | 2.7.1.59 | nagK [b1119] | -
1,6-anhydrous-N-Acetylmuramate kinase | 1,6-anhydrous-N-Acetylmuramate + ATP + H2O → N-acetylmuramate 6-phosphate + ADP + H+ | cytosol | - | anmK [b1640] | -
N-Acetyl-D-glucosamine(anhydrous)N-Acetylmuramyl-tetrapeptide L,D-carboxypeptidase | N-Acetyl-D-glucosamine(anhydrous)N-Acetylmuramyl-tetrapeptide + H2O → D-Alanine + N-Acetyl-D-glucosamine(anhydrous)N-Acetylmuramyl-tripeptide | cytosol | - | ldcA [b1192] | -
N-Acetyl-D-glucosamine(anhydrous)N-Acetylmuramyl-tripeptide amidase | N-Acetyl-D-glucosamine(anhydrous)N-Acetylmuramyl-tripeptide + H2O → L-alanine-D-glutamate-meso-2,6-diaminoheptanedioate + N-Acetyl-D-glucosamine(anhydrous)N-Acetylmuramic acid | cytosol | - | ampD [b0110] | -
N-Acetyl-D-glucosamine(anhydrous)N-Acetylmuramyl-tripeptide beta -1,4-N-acetylglucosaminidase | N-Acetyl-D-glucosamine(anhydrous)N-Acetylmuramyl-tripeptide + H2O → N-Acetyl-D-glucosamine + 1,6-anhydrous-N-Acetylmuramyl-tripeptide | cytosol | - | nagZ [b1107] | -
Anhydrous-N-Acetylmuramyl-tripeptide amidase | 1,6-anhydrous-N-Acetylmuramyl-tripeptide + H2O → L-alanine-D-glutamate-meso-2,6-diaminoheptanedioate + 1,6-anhydrous-N-Acetylmuramate | cytosol | - | ampD [b0110] | -
N-Acetyl-D-glucosamine(anhydrous)N-Acetylmuramyl-tetrapeptide beta -1,4-N-acetylglucosaminidase | N-Acetyl-D-glucosamine(anhydrous)N-Acetylmuramyl-tetrapeptide + H2O → N-Acetyl-D-glucosamine + 1,6-anhydrous-N-Acetylmuramyl-tetrapeptide | cytosol | - | nagZ [b1107] | -
Anhydrous-N-Acetylmuramyl-tetrapeptide L,D-carboxypeptidase | 1,6-anhydrous-N-Acetylmuramyl-tetrapeptide + H2O → D-Alanine + 1,6-anhydrous-N-Acetylmuramyl-tripeptide | cytosol | - | ldcA [b1192] | -
Anhydrous-N-Acetylmuramyl-tetrapeptide amidase | 1,6-anhydrous-N-Acetylmuramyl-tetrapeptide + H2O → L-alanine-D-glutamate-meso-2,6-diaminoheptanedioate-D-alanine + 1,6-anhydrous-N-Acetylmuramate | cytosol | - | ampD [b0110] | -
N-Acetyl-D-glucosamine(anhydrous)N-Acetylmuramyl-tetrapeptide amidase (periplasm) | N-Acetyl-D-glucosamine(anhydrous)N-Acetylmuramyl-tetrapeptide + H2O → L-alanine-D-glutamate-meso-2,6-diaminoheptanedioate-D-alanine + N-Acetyl-D-glucosamine(anhydrous)N-Acetylmuramic acid | periplasm | - | amiC [b2817] or amiB [b4169] or amiA [b2435] or amiD [b0867] | -
Tetrapeptide (LalaDgluMdapDala) transport via ABC system (periplasm) | L-alanine-D-glutamate-meso-2,6-diaminoheptanedioate-D-alanine [periplasm] + ATP [cytosol] + H2O [cytosol] → L-alanine-D-glutamate-meso-2,6-diaminoheptanedioate-D-alanine [cytosol] + ADP [cytosol] + H+ [cytosol] + Phosphate [cytosol] | several | - | (oppA [b1243] and oppF [b1247] and oppB [b1244] and oppC [b1245] and oppD [b1246]) or (yejA [b2177] and yejF [b2180] and yejB [b2178] and yejE [b2179]) | -
Tetrapeptide L,D-carboxypeptidase (periplasm) | L-alanine-D-glutamate-meso-2,6-diaminoheptanedioate-D-alanine + H2O → L-alanine-D-glutamate-meso-2,6-diaminoheptanedioate + D-Alanine | periplasm | - | mepS [b2175] | -
Tripeptide (LalaDgluMdap) transport via ABC system (periplasm) | L-alanine-D-glutamate-meso-2,6-diaminoheptanedioate [periplasm] + ATP [cytosol] + H2O [cytosol] → L-alanine-D-glutamate-meso-2,6-diaminoheptanedioate [cytosol] + ADP [cytosol] + H+ [cytosol] + Phosphate [cytosol] | several | - | (oppC [b1245] and oppF [b1247] and oppB [b1244] and mppA [b1329] and oppD [b1246]) or (yejA [b2177] and yejF [b2180] and yejB [b2178] and yejE [b2179]) or (oppC [b1245] and oppF [b1247] and oppD [b1246] and oppB [b1244] and oppA [b1243]) | -
GlcNAc-anhMurNAc transport in via proton symport (periplasm) | N-Acetyl-D-glucosamine(anhydrous)N-Acetylmuramic acid [periplasm] + H+ [periplasm] → N-Acetyl-D-glucosamine(anhydrous)N-Acetylmuramic acid [cytosol] + H+ [cytosol] | several | - | ampG [b0433] | -
N-Acetyl-D-glucosamine(anhydrous)N-Acetylmuramyl-tetrapeptide L,D-carboxypeptidase (periplasmic) | N-Acetyl-D-glucosamine(anhydrous)N-Acetylmuramyl-tetrapeptide + H2O → D-Alanine + N-Acetyl-D-glucosamine(anhydrous)N-Acetylmuramyl-tripeptide | periplasm | - | mepS [b2175] | -
GlcNAc-anhMurNAc tripeptide transport in via proton symport (periplasm) | N-Acetyl-D-glucosamine(anhydrous)N-Acetylmuramyl-tripeptide [periplasm] + H+ [periplasm] → N-Acetyl-D-glucosamine(anhydrous)N-Acetylmuramyl-tripeptide [cytosol] + H+ [cytosol] | several | - | ampG [b0433] | -
N-Acetyl-D-glucosamine(anhydrous)N-Acetylmuramyl-tripeptide amidase (periplasm) | N-Acetyl-D-glucosamine(anhydrous)N-Acetylmuramyl-tripeptide + H2O → L-alanine-D-glutamate-meso-2,6-diaminoheptanedioate + N-Acetyl-D-glucosamine(anhydrous)N-Acetylmuramic acid | periplasm | - | amiB [b4169] or amiA [b2435] or amiC [b2817] or amiD [b0867] | -
Murein D,D-endopeptidase (murein4px4p) (periplasm) | H2O + Two disacharide linked murein units, tetrapeptide corsslinked tetrapeptide (A2pm->D-ala) (middle of chain) → Two linked disacharide tetrapeptide murein units (uncrosslinked, middle of chain) | periplasm | - | dacB [b3182] or mepA [b2328] or pbpG [b2134] or mepH [b1655] or mepM [b1856] or mepS [b2175] or ampH [b0376] | -
Murein lytic transglycosylase (murein4p4p) (periplasm) | Two linked disacharide tetrapeptide murein units (uncrosslinked, middle of chain) → 2 N-Acetyl-D-glucosamine(anhydrous)N-Acetylmuramyl-tetrapeptide | periplasm | - | mltC [b2963] or slt [b4392] or mltA [b2813] or mltB [b2701] or emtA [b1193] or mltF [b2558] or mltD [b0211] or mltG [b1097] | -
Murein D,D-endopeptidase (murein3px4p) (periplasm) | H2O + Two disacharide linked murein units, tripeptide crosslinked tetrapeptide (A2pm->D-ala) (middle of chain) → Two linked disacharide tetrapeptide and tripeptide murein units (uncrosslinked, middle of chain) | periplasm | - | dacB [b3182] or mepA [b2328] or pbpG [b2134] or mepH [b1655] or mepM [b1856] or mepS [b2175] or ampH [b0376] | -
Murein lytic transglycosylase (murein4p3p) (periplasm) | Two linked disacharide tetrapeptide and tripeptide murein units (uncrosslinked, middle of chain) → N-Acetyl-D-glucosamine(anhydrous)N-Acetylmuramyl-tripeptide + N-Acetyl-D-glucosamine(anhydrous)N-Acetylmuramyl-tetrapeptide | periplasm | - | mltC [b2963] or slt [b4392] or mltA [b2813] or mltB [b2701] or emtA [b1193] or mltF [b2558] or mltD [b0211] or mltG [b1097] | -
Murein L,D-endopeptidase (murein3px3p) (periplasm) | H2O + Two disacharide linked murein units, tripeptide crosslinked tripeptide (A2pm->A2pm) (middle of chain) → Two linked disacharide tripeptide murein units (uncrosslinked, middle of chain) | periplasm | - | mepA [b2328] | -
Murein lytic transglycosylase (murein3p3p) (periplasm) | Two linked disacharide tripeptide murein units (uncrosslinked, middle of chain) → 2 N-Acetyl-D-glucosamine(anhydrous)N-Acetylmuramyl-tripeptide | periplasm | - | slt [b4392] or mltA [b2813] or mltB [b2701] or emtA [b1193] or mltC [b2963] or mltF [b2558] or mltD [b0211] or mltG [b1097] | -
Murein L,D-endopeptidase (murein5px3p) (periplasm) | H2O + Two disacharide linked murein units, pentapeptide corsslinked tripeptide (A2pm->A2pm) (middle of chain) → Two linked disacharide pentapeptide and tripeptide murein units (uncrosslinked, middle of chain) | periplasm | - | mepA [b2328] | -

Genes: nagK, mpaA, ycjG, ampD, ldcA, oppC, oppF, oppB, mppA, oppD, yejA, yejF, yejB, yejE, oppA, ampG, pepD, amiC, amiB, amiA, amiD, mepS, anmK, nagZ, ddpX, slt, mltA, mltB, emtA, mltC, mltF, mltD, mltG, dacB, mepA, pbpG, ampH, mepH, mepM, mpl

Subsystem: Murein Recycling